Sterol Biosynthesis in Chryseobacterium solincola DSM 22468
Subsystem of EMBL GEMs Chryseobacterium solincola DSM 22468, a genome-scale metabolic model of Chryseobacterium solincola DSM 22468. It holds 3 reactions and 1 gene.
The model file names no subsystems; reactions are grouped by the subsystem or pathway that their identifiers have in BiGG, VMH, KEGG or MetaCyc, so a group may be only a fragment of its pathway.

1. Mevalonate kinase  utp (MEVK4), EC 2.7.1.36
   UTP + R Mevalonate => H+ + UDP + R 5 Phosphomevalonate  (cytosol)

2. Phosphomevalonate kinase (PMEVK), EC 2.7.4.2
   ATP + R 5 Phosphomevalonate => ADP + R 5 Diphosphomevalonate  (cytosol)

3. Diphosphomevalonate decarboxylase (DPMVD), EC 4.1.1.33
   ATP + R 5 Diphosphomevalonate => ADP + CO2 + Isopentenyl diphosphate + Phosphate  (cytosol)
   Genes: WP_039343392.1